One subsystem of C_beijerinckii_791 (DriesClose/Validation-PaRMMoSaHN), a genome-scale metabolic model of an organism or community that the file does not name: 25 reactions and 18 genes.

- NAD + Ethanol <=> H+ + NADH + Acetaldehyde in the cytosol. Ethanol:NAD+ oxidoreductase (EC 1.1.1.1), encoded by HFBJIN_01535 or HFBJIN_08115.
- NAD + D-erythro-3-Methylmalate => CO2 + NADH + 2-Oxobutyrate in the cytosol. (2R,3S)-3-methylmalate:NAD+ oxidoreductase (EC 1.1.1.85), encoded by HFBJIN_01275.
- NAD + Glycerol <=> H+ + NADH + D-Glyceraldehyde in the cytosol. Glycerol:NAD+ oxidoreductase (EC 1.1.1.1), encoded by HFBJIN_01535 or HFBJIN_08115 or HFBJIN_18060 or HFBJIN_19080.
- H2O + Acetyl-CoA + 3-Methyl-2-oxobutanoate => H+ + CoA + 2-Isopropylmalate in the cytosol. acetyl-CoA:3-methyl-2-oxobutanoate C-acetyltransferase (thioester-hydrolysing, carboxymethyl-forming) (EC 2.3.3.13, 4.1.3.12), encoded by HFBJIN_00390 or HFBJIN_01260 or HFBJIN_11330.
- 2-Isopropylmalate <=> H2O + 2-Isopropylmaleate in the cytosol. 2-Isopropylmalate hydro-lyase (EC 4.2.1.33), encoded by (HFBJIN_00395 or HFBJIN_01265) and HFBJIN_01270.
- 3-Isopropylmalate <=> H2O + 2-Isopropylmaleate in the cytosol. 3-Isopropylmalate hydro-lyase (EC 4.2.1.33), encoded by (HFBJIN_00395 or HFBJIN_01265) and HFBJIN_01270.
- 2-Isopropylmalate <=> 3-Isopropylmalate in the cytosol. 3-isopropylmalate dehydratase (EC 4.2.1.33), encoded by (HFBJIN_00395 or HFBJIN_01265) and HFBJIN_01270.
- NAD + 3-Isopropylmalate <=> H+ + NADH + 2-isopropyl-3-oxosuccinate in the cytosol. 3-Isopropylmalate:NAD+ oxidoreductase (EC 1.1.1.85), encoded by HFBJIN_01275.
- NAD + 3-Isopropylmalate => CO2 + NADH + 4MOP in the cytosol. 3-isopropylmalate dehydrogenase (EC 1.1.1.85), encoded by HFBJIN_01275.
- NAD + Retinol <=> H+ + NADH + Retinal in the cytosol. Retinol:NAD+ oxidoreductase (EC 1.1.1.1), encoded by HFBJIN_01535 or HFBJIN_08115 or HFBJIN_17920.
- H+ + NADH + Propanal <=> NAD + Optal in the cytosol. Propane-1,3-diol:NAD+ 1-oxidoreductase (EC 1.1.1.1), encoded by HFBJIN_01535 or HFBJIN_08115 or HFBJIN_08875 or HFBJIN_10030 or HFBJIN_11365 or HFBJIN_12605 or HFBJIN_22385 or HFBJIN_23140.
- NAD + 2-phenylethanol <=> H+ + NADH + alpha-Tolualdehyde in the cytosol. Phenylethylalcohol:NAD+ oxidoreductase (EC 1.1.1.1), encoded by HFBJIN_01535 or HFBJIN_08115.
- H+ + 3MOP => CO2 + 2-Methylbutanal in the cytosol. (3S)-3-Methyl-2-oxopentanoate carboxy-lyase (EC 4.1.1.72), no gene assigned.
- NAD + Tyrosol <=> H+ + NADH + 4-Hydroxyphenylacetaldehyde in the cytosol. 4-Hydroxyphenylethanol:NAD+ oxidoreductase (EC 1.1.1.1), encoded by HFBJIN_01535 or HFBJIN_08115.
- NAD + 5beta-Cholestane-3alpha,7alpha,26-triol <=> H+ + NADH + 3alpha,7alpha-Dihydroxy-5beta-cholestan-26-al in the cytosol. rxn03282 (EC 1.1.1.1), encoded by HFBJIN_01535 or HFBJIN_08115.
- NAD + 3,4-Dihydroxyphenylethyleneglycol <=> H+ + NADH + 3,4-Dihydroxymandelaldehyde in the cytosol. 3,4-Dihydroxyphenylethyleneglycol:NAD+ oxidoreductase (EC 1.1.1.1), encoded by HFBJIN_01535 or HFBJIN_08115.
- NAD + Isoamyl alcohol <=> H+ + NADH + 3-Methylbutanal in the cytosol. 3-Methylbutanol:NAD(P) oxidoreductase (EC 1.1.1.1), encoded by HFBJIN_01535 or HFBJIN_08115.
- NAD + 1-Naphthalenemethanol <=> H+ + NADH + 1-Naphthaldehyde in the cytosol. 1-hydroxymethylnaphthalene:NAD+ oxidoreductase (EC 1.1.1.1), encoded by HFBJIN_01535 or HFBJIN_08115.
- NAD + (2-Naphthyl)methanol <=> H+ + NADH + 2-Naphthaldehyde in the cytosol. (2-naphthyl)methanol:NAD+ oxidoreductase (EC 1.1.1.1), encoded by HFBJIN_01535 or HFBJIN_08115.
- H+ + NADH + Chloral hydrate => H2O + NAD + Trichloroethanol in the cytosol. Trichloroethanol:NAD+ oxidoreductase (EC 1.1.1.1), encoded by HFBJIN_01535 or HFBJIN_08115.
- H+ + NADH + Aldophosphamide <=> NAD + Alcophosphamide in the cytosol. alcophosphamide:NAD+ oxidoreductase (EC 1.1.1.1), encoded by HFBJIN_01535 or HFBJIN_08115.
- NAD + 2-Phenyl-1,3-propanediol monocarbamate <=> H+ + NADH + 3-Carbamoyl-2-phenylpropionaldehyde in the cytosol. 2-phenyl-1,3-propanediol monocarbamate:NAD+ oxidoreductase (EC 1.1.1.1), encoded by HFBJIN_01535 or HFBJIN_08115.
- NAD + 4-Hydroxy-5-phenyltetrahydro-1,3-oxazin-2-one <=> H+ + NADH + 5-Phenyl-1,3-oxazinane-2,4-dione in the cytosol. 4-hydroxy-5-phenyltetrahydro-1,3-oxazin-2-one:NAD+ oxidoreductase (EC 1.1.1.1), encoded by HFBJIN_01535 or HFBJIN_08115.
- NAD + trans-3-Chloro-2-propene-1-ol <=> H+ + NADH + 3-Chloroallyl aldehyde in the cytosol. trans-3-Chloro-2-propene-1-ol:NAD+ oxidoreductase (EC 1.1.1.1), encoded by HFBJIN_01535 or HFBJIN_08115.
- NAD + cis-3-Chloro-2-propene-1-ol <=> H+ + NADH + cis-3-Chloroallyl aldehyde in the cytosol. cis-3-Chloro-2-propene-1-ol:NAD+ oxidoreductase (EC 1.1.1.1), encoded by HFBJIN_01535 or HFBJIN_08115.

Subsystem: 3-methylbutanol biosynthesis (engineered)